A KEGG organism pathway
Organism: Bacillus thuringiensis HD-789 (Prokaryotes > Bacteria > Bacilli > Bacillus)
The steps and any description are KEGG's general ones. This genome's genes are matched to them by orthology.

Reaction sequence 1 (genes listed for only part of it):
Step 1: Palmitoyl-CoA => trans-Hexadec-2-enoyl-CoA. Reaction R01279. No gene is listed for this step.
Step 2: trans-Hexadec-2-enoyl-CoA <=> (S)-3-Hydroxyhexadecanoyl-CoA. (S)-3-Hydroxyhexadecanoyl-CoA <=> trans-Hexadec-2-enoyl-CoA + H2O (R04738, EC 4.2.1.17). Catalysed by enoyl-CoA hydratase: BTF1_21165.
Step 3: (S)-3-Hydroxyhexadecanoyl-CoA <=> 3-Oxopalmitoyl-CoA. (S)-3-Hydroxyhexadecanoyl-CoA + NAD+ <=> 3-Oxopalmitoyl-CoA + NADH + H+ (R04737, EC 1.1.1.35). Catalysed by 3-hydroxyacyl-CoA dehydrogenase: BTF1_23560.
Step 4: 3-Oxopalmitoyl-CoA <=> Tetradecanoyl-CoA + Acetyl-CoA. Tetradecanoyl-CoA + Acetyl-CoA <=> CoA + 3-Oxopalmitoyl-CoA (R03991, EC 2.3.1.16). Catalysed by acetyl-CoA acyltransferase: BTF1_23555.
Step 5: Tetradecanoyl-CoA => trans-Tetradec-2-enoyl-CoA. Reaction R03990. No gene is listed for this step.
Step 6: trans-Tetradec-2-enoyl-CoA <=> (S)-3-Hydroxytetradecanoyl-CoA. (S)-3-Hydroxytetradecanoyl-CoA <=> trans-Tetradec-2-enoyl-CoA + H2O (R04740, EC 4.2.1.17). Catalysed by enoyl-CoA hydratase: BTF1_21165.
Step 7: (S)-3-Hydroxytetradecanoyl-CoA <=> 3-Oxotetradecanoyl-CoA. (S)-3-Hydroxytetradecanoyl-CoA + NAD+ <=> 3-Oxotetradecanoyl-CoA + NADH (R04739, EC 1.1.1.35). Catalysed by 3-hydroxyacyl-CoA dehydrogenase: BTF1_23560.
Step 8: 3-Oxotetradecanoyl-CoA <=> Lauroyl-CoA + Acetyl-CoA. Lauroyl-CoA + Acetyl-CoA <=> CoA + 3-Oxotetradecanoyl-CoA (R03858, EC 2.3.1.16). Catalysed by acetyl-CoA acyltransferase: BTF1_23555.
Step 9: Lauroyl-CoA => 2-trans-Dodecenoyl-CoA. Reaction R03857. No gene is listed for this step.
Step 10: 2-trans-Dodecenoyl-CoA <=> (S)-3-Hydroxydodecanoyl-CoA. (S)-3-Hydroxydodecanoyl-CoA <=> 2-trans-Dodecenoyl-CoA + H2O (R04170, EC 4.2.1.17). Catalysed by enoyl-CoA hydratase: BTF1_21165.
Step 11: (S)-3-Hydroxydodecanoyl-CoA <=> 3-Oxododecanoyl-CoA. (S)-3-Hydroxydodecanoyl-CoA + NAD+ <=> 3-Oxododecanoyl-CoA + NADH + H+ (R04741, EC 1.1.1.35). Catalysed by 3-hydroxyacyl-CoA dehydrogenase: BTF1_23560.
Step 12: 3-Oxododecanoyl-CoA <=> Decanoyl-CoA + Acetyl-CoA. Decanoyl-CoA + Acetyl-CoA <=> CoA + 3-Oxododecanoyl-CoA (R04742, EC 2.3.1.16). Catalysed by acetyl-CoA acyltransferase: BTF1_23555.
Step 13: Decanoyl-CoA => trans-Dec-2-enoyl-CoA. Reaction R04754. No gene is listed for this step.
Step 14: trans-Dec-2-enoyl-CoA <=> (S)-Hydroxydecanoyl-CoA. (S)-Hydroxydecanoyl-CoA <=> trans-Dec-2-enoyl-CoA + H2O (R04744, EC 4.2.1.17). Catalysed by enoyl-CoA hydratase: BTF1_21165.
Step 15: (S)-Hydroxydecanoyl-CoA <=> 3-Oxodecanoyl-CoA. (S)-Hydroxydecanoyl-CoA + NAD+ <=> 3-Oxodecanoyl-CoA + NADH + H+ (R04743, EC 1.1.1.35). Catalysed by 3-hydroxyacyl-CoA dehydrogenase: BTF1_23560.
Step 16: 3-Oxodecanoyl-CoA <=> Octanoyl-CoA + Acetyl-CoA. Octanoyl-CoA + Acetyl-CoA <=> CoA + 3-Oxodecanoyl-CoA (R03778, EC 2.3.1.16). Catalysed by acetyl-CoA acyltransferase: BTF1_23555.
Step 17: Octanoyl-CoA => trans-Oct-2-enoyl-CoA. Reaction R03777. No gene is listed for this step.
Step 18: trans-Oct-2-enoyl-CoA <=> (S)-3-Hydroxyoctanoyl-CoA. (S)-3-Hydroxyoctanoyl-CoA <=> trans-Oct-2-enoyl-CoA + H2O (R04746, EC 4.2.1.17). Catalysed by enoyl-CoA hydratase: BTF1_21165.
Step 19: (S)-3-Hydroxyoctanoyl-CoA <=> 3-Oxooctanoyl-CoA. (S)-3-Hydroxyoctanoyl-CoA + NAD+ <=> 3-Oxooctanoyl-CoA + NADH + H+ (R04745, EC 1.1.1.35). Catalysed by 3-hydroxyacyl-CoA dehydrogenase: BTF1_23560.
Step 20: 3-Oxooctanoyl-CoA <=> Hexanoyl-CoA + Acetyl-CoA. Hexanoyl-CoA + Acetyl-CoA <=> CoA + 3-Oxooctanoyl-CoA (R04747, EC 2.3.1.16). Catalysed by acetyl-CoA acyltransferase: BTF1_23555.
Step 21: Hexanoyl-CoA => trans-Hex-2-enoyl-CoA. Hexanoyl-CoA + FAD <=> trans-Hex-2-enoyl-CoA + FADH2 (R04751, EC 1.3.8.1). Catalysed by butyryl-CoA dehydrogenase: BTF1_25110.
Step 22: trans-Hex-2-enoyl-CoA <=> (S)-Hydroxyhexanoyl-CoA. Reaction R04749. No gene is listed for this step.
Step 23: (S)-Hydroxyhexanoyl-CoA <=> 3-Oxohexanoyl-CoA. (S)-Hydroxyhexanoyl-CoA + NAD+ <=> 3-Oxohexanoyl-CoA + NADH + H+ (R04748, EC 1.1.1.35). Catalysed by 3-hydroxyacyl-CoA dehydrogenase: BTF1_23560.
Step 24: 3-Oxohexanoyl-CoA <=> Butanoyl-CoA + Acetyl-CoA. Acetyl-CoA + Butanoyl-CoA <=> CoA + 3-Oxohexanoyl-CoA (R01177, EC 2.3.1.16, 2.3.1.9). Catalysed by acetyl-CoA C-acetyltransferase: BTF1_18425, BTF1_25125, BTF1_16175; acetyl-CoA acyltransferase: BTF1_23555.
Step 25: Butanoyl-CoA => Crotonoyl-CoA. Butanoyl-CoA + FAD <=> FADH2 + Crotonoyl-CoA (R01175, EC 1.3.8.1). Catalysed by butyryl-CoA dehydrogenase: BTF1_25110.
Step 26: Crotonoyl-CoA <=> (S)-3-Hydroxybutanoyl-CoA. (S)-3-Hydroxybutanoyl-CoA <=> Crotonoyl-CoA + H2O (R03026, EC 4.2.1.17). Catalysed by enoyl-CoA hydratase: BTF1_21165.
Step 27: (S)-3-Hydroxybutanoyl-CoA <=> Acetoacetyl-CoA. (S)-3-Hydroxybutanoyl-CoA + NAD+ <=> Acetoacetyl-CoA + NADH + H+ (R01975, EC 1.1.1.35). Catalysed by 3-hydroxyacyl-CoA dehydrogenase: BTF1_23560.
Step 28: Acetoacetyl-CoA <=> Acetyl-CoA. 2 Acetyl-CoA <=> CoA + Acetoacetyl-CoA (R00238, EC 2.3.1.16, 2.3.1.9). Catalysed by acetyl-CoA C-acetyltransferase: BTF1_18425, BTF1_25125, BTF1_16175; acetyl-CoA acyltransferase: BTF1_23555.

Further reactions:
  Hexadecanoic acid <=> Palmitoyl-CoA. ATP + Hexadecanoic acid + CoA <=> AMP + Palmitoyl-CoA + Diphosphate (R01280, EC 6.2.1.3). Catalysed by long-chain-fatty-acid---CoA ligase: BTF1_03190, BTF1_21175.
  Primary alcohol <=> Aldehyde. Primary alcohol + NAD+ <=> Aldehyde + NADH + H+ (R00623, EC 1.1.1.1). Catalysed by alcohol dehydrogenase: BTF1_14775; S-(hydroxymethyl)glutathione dehydrogenase / alcohol dehydrogenase: BTF1_10520, BTF1_12995; acetaldehyde dehydrogenase / alcohol dehydrogenase: BTF1_20460; alcohol dehydrogenase, propanol-preferring: BTF1_08610.
  Aldehyde <=> Fatty acid. Aldehyde + NAD+ + H2O <=> Fatty acid + NADH + H+ (R00631, EC 1.2.1.3). Catalysed by aldehyde dehydrogenase (NAD+): BTF1_04130, BTF1_11690, BTF1_15525.
  Fatty acid => alpha-Hydroxy fatty acid. [Reduced NADPH---hemoprotein reductase] + Fatty acid + Oxygen <=> alpha-Hydroxy fatty acid + [Oxidized NADPH---hemoprotein reductase] + H2O (R04121, EC 1.14.14.1). Catalysed by cytochrome P450 / NADPH-cytochrome P450 reductase: BTF1_13525.

This pathway is Fatty acid degradation - Bacillus thuringiensis HD-789.
KEGG pathway btn00071
Class: Metabolism > Lipid metabolism

Modules complete in this genome:
  beta-Oxidation, acyl-CoA synthesis (M00086)
